One subsystem of Path2Models BMID000000142452, a genome-scale metabolic model of Paenibacillus mucilaginosus K02: 5 reactions and 5 genes.
The model assigns no subsystems; reactions are grouped by the KEGG pathway of their KEGG reaction, so a group may be only a fragment of its pathway. Arrows are two-way because the pipeline did not curate directions.

- H2O + hydrogen phosphonatoacetate(2-) <=> H(+) + acetate + phosphate in the intracellular. Phosphonoacetate phosphonohydrolase (EC 3.11.1.2), encoded by B2K_37490.
- H(+) + CoA + N-acetyl demethylphosphinothricin <=> acetyl-CoA(4-) + demethyl-phosphinothricin in the intracellular. acetyl-CoA:demethylphosphinothricin N-acetyltransferase (EC 2.3.1.-), encoded by B2K_10040.
- (2-aminoethyl)phosphonic acid zwitterion + pyruvate <=> L-alanine zwitterion + phosphonoacetaldehyde in the intracellular. (2-Aminoethyl)phosphonate:pyruvate aminotransferase (EC 2.6.1.37), encoded by B2K_03970.
- H2O + phosphonoacetaldehyde <=> H(+) + acetaldehyde + phosphate in the intracellular. 2-Phosphonoacetaldehyde phosphonohydrolase (EC 3.11.1.1), encoded by B2K_03965.
- kegg_C20440 + H2O <=> alpha-D-ribose 1,5-bisphosphate in the intracellular. alpha-D-Ribose-1,2-cyclic-phosphate-5-phosphate + H2O <=> D-Ribose 1,5-bisphosphate (EC 3.1.4.55), encoded by B2K_19695.

Genes: B2K_37490, B2K_03965, B2K_10040, B2K_03970, B2K_19695

Subsystem: Phosphonate and phosphinate metabolism